Glutathione Metabolism in Pseudomonas putida KT2440
Subsystem of OptFlux repository model iJN746, a genome-scale metabolic model of Pseudomonas putida KT2440. It holds 1 reaction and 3 genes.

1. glutathione peridoxase
   2 Reduced glutathione + Hydrogen peroxide <-> Oxidized glutathione + 2 H2O  (cytoplasm)
   Genes: PP_1874 or PP_1686 or PP_0777

Genes: PP_1874, PP_1686, PP_0777